m_conversion_test2 (angyukai/c3toc4_models): Reactions with no subsystem (part 5 of 8)
Organism: an organism or community that the file does not name
2101 reactions.

reaction | equation | compartment | EC | gene rule | PMID
GLUC1PURIDYLTRANS_RXN_Light_c: GLUC1PURIDYLTRANS-RXN Light c | GLC-1-P Light c + UTP Light c <-> UDP-GLUCOSE Light c + PPI Light c | several | - | - | -
GMP_Light_biomass | PPI Light c <-> RNA-processing-cost Light c + GTP Light c | several | - | - | -
UMP_Light_biomass | PPI Light c <-> UTP Light c + RNA-processing-cost Light c | several | - | - | -
CTPSYN_RXN_Light_c: CTPSYN-RXN Light c | ATP Light c + GLN Light c + UTP Light c -> ADP Light c + CTP Light c + Pi Light c + GLT Light c | several | - | - | -
RXN_11625_Light_c: RXN-11625 Light c | CTP Light c + 2-TRANS6-TRANS-FARNESOL Light c -> CDP Light c + CPD-12587 Light c | several | - | - | -
RXN_12198_Light_c: RXN-12198 Light c | CDP Light c -> CMP Light c + Pi Light c | several | - | - | -
3PGA_Pi_Light_pc | Pi Light c + G3P Light p <-> Pi Light p + G3P Light c | several | - | - | -
3PGAREARR_RXN_Light_c: 3PGAREARR-RXN Light c | G3P Light c <-> 2-PG Light c | several | - | - | -
2PGADEHYDRAT_RXN_Light_c: 2PGADEHYDRAT-RXN Light c | 2-PG Light c <-> PHOSPHO-ENOL-PYRUVATE Light c | several | - | - | -
PEPCARBOX_RXN_Light_c: PEPCARBOX-RXN Light c | PHOSPHO-ENOL-PYRUVATE Light c + HCO3 Light c -> OXALACETIC ACID Light c + Pi Light c | several | - | - | -
MALATE_DEH_RXN_Light_c: MALATE-DEH-RXN Light c | NAD Light c + MAL Light c <-> NADH Light c + OXALACETIC ACID Light c | several | - | - | -
1_5_1_20_RXN_Light_c: 1.5.1.20-RXN Light c | METHYLENE-THF Light c + NADH Light c -> NAD Light c + 5-METHYL-THF Light c | several | - | - | -
5_METHYL_THF_Light_pc: 5-METHYL-THF Light pc | 5-METHYL-THF Light p <-> 5-METHYL-THF Light c | several | - | - | -
HOMOCYSMETB12_RXN_Light_c: HOMOCYSMETB12-RXN Light c | 5-METHYL-THF Light c + HOMO-CYS Light c -> THF Light c + MET Light c | several | - | - | -
METHIONINE__TRNA_LIGASE_RXN_Light_c: METHIONINE--TRNA-LIGASE-RXN Light c | MET Light c + ATP Light c + MET-tRNAs Light c -> PPI Light c + Charged-MET-tRNAs Light c + AMP Light c | several | - | - | -
pMET_Light_biomass | MET-tRNAs Light c <-> Protein-processing-cost Light c + Protein-polymerisation-cost Light c + Charged-MET-tRNAs Light c + Protein-tranlocation-cost Light c | several | - | - | -
pASP_Light_biomass | ASP-tRNAs Light c <-> Protein-tranlocation-cost Light c + Protein-processing-cost Light c + Protein-polymerisation-cost Light c + Charged-ASP-tRNAs Light c | several | - | - | -
pCYS_Light_biomass | CYS-tRNAs Light c <-> Protein-polymerisation-cost Light c + Protein-tranlocation-cost Light c + Protein-processing-cost Light c + Charged-CYS-tRNAs Light c | several | - | - | -
pGLU_Light_biomass | GLT-tRNAs Light c <-> Protein-processing-cost Light c + Protein-tranlocation-cost Light c + Protein-polymerisation-cost Light c + Charged-GLT-tRNAs Light c | several | - | - | -
pGLY_Light_biomass | GLY-tRNAs Light c <-> Protein-processing-cost Light c + Charged-GLY-tRNAs Light c + Protein-polymerisation-cost Light c + Protein-tranlocation-cost Light c | several | - | - | -
pHIS_Light_biomass | HIS-tRNAs Light c <-> Protein-polymerisation-cost Light c + Protein-tranlocation-cost Light c + Protein-processing-cost Light c + Charged-HIS-tRNAs Light c | several | - | - | -
pILE_Light_biomass | ILE-tRNAs Light c <-> Protein-processing-cost Light c + Protein-tranlocation-cost Light c + Charged-ILE-tRNAs Light c + Protein-polymerisation-cost Light c | several | - | - | -
pLEU_Light_biomass | LEU-tRNAs Light c <-> Protein-polymerisation-cost Light c + Protein-tranlocation-cost Light c + Protein-processing-cost Light c + Charged-LEU-tRNAs Light c | several | - | - | -
pLYS_Light_biomass | LYS-tRNAs Light c <-> Protein-polymerisation-cost Light c + Protein-tranlocation-cost Light c + Protein-processing-cost Light c + Charged-LYS-tRNAs Light c | several | - | - | -
pPHE_Light_biomass | PHE-tRNAs Light c <-> Protein-tranlocation-cost Light c + Protein-processing-cost Light c + Protein-polymerisation-cost Light c + Charged-PHE-tRNAs Light c | several | - | - | -
pPRO_Light_biomass | PRO-tRNAs Light c <-> Protein-tranlocation-cost Light c + Charged-PRO-tRNAs Light c + Protein-polymerisation-cost Light c + Protein-processing-cost Light c | several | - | - | -
pSER_Light_biomass | SER-tRNAs Light c <-> Protein-tranlocation-cost Light c + Charged-SER-tRNAs Light c + Protein-polymerisation-cost Light c + Protein-processing-cost Light c | several | - | - | -
pTHR_Light_biomass | THR-tRNAs Light c <-> Protein-tranlocation-cost Light c + Protein-processing-cost Light c + Charged-THR-tRNAs Light c + Protein-polymerisation-cost Light c | several | - | - | -
pTRP_Light_biomass | TRP-tRNAs Light c <-> Protein-tranlocation-cost Light c + Charged-TRP-tRNAs Light c + Protein-processing-cost Light c + Protein-polymerisation-cost Light c | several | - | - | -
pTYR_Light_biomass | TYR-tRNAs Light c <-> Protein-processing-cost Light c + Protein-tranlocation-cost Light c + Charged-TYR-tRNAs Light c + Protein-polymerisation-cost Light c | several | - | - | -
pVAL_Light_biomass | VAL-tRNAs Light c <-> Protein-processing-cost Light c + Protein-polymerisation-cost Light c + Protein-tranlocation-cost Light c + Charged-VAL-tRNAs Light c | several | - | - | -
H__PPi__rev_Light_vc: H+(PPi) rev Light vc | PPI Light c -> Pumped-PROTON Light v + 2 Pi Light c | several | - | - | -
ATP_ADP_Pi_Light_pc | ADP Light c + ATP Light p + Pi Light c <-> Pi Light p + ATP Light c + ADP Light p | several | - | - | -
G6P_Pi_Light_pc | Pi Light c + GLC-6-P Light p <-> GLC-6-P Light c + Pi Light p | several | - | - | -
GLU6PDEHYDROG_RXN_Light_c: GLU6PDEHYDROG-RXN Light c | GLC-6-P Light c + NADP Light c -> D-6-P-GLUCONO-DELTA-LACTONE Light c + NADPH Light c | several | - | - | -
6PGLUCONOLACT_RXN_Light_c: 6PGLUCONOLACT-RXN Light c | D-6-P-GLUCONO-DELTA-LACTONE Light c -> CPD-2961 Light c | several | - | - | -
6PGLUCONDEHYDROG_RXN_Light_c: 6PGLUCONDEHYDROG-RXN Light c | NADP Light c + CPD-2961 Light c -> NADPH Light c + RIBULOSE-5P Light c + CARBON-DIOXIDE Light c | several | - | - | -
CO2_Light_mc | CARBON-DIOXIDE Light m <-> CARBON-DIOXIDE Light c | several | - | - | -
CO2_Light_pc | CARBON-DIOXIDE Light p <-> CARBON-DIOXIDE Light c | several | - | - | -
CO2_Light_xc | CARBON-DIOXIDE Light x <-> CARBON-DIOXIDE Light c | several | - | - | -
ISOCITDEH_RXN_Light_c: ISOCITDEH-RXN Light c | NADP Light c + THREO-DS-ISO-CITRATE Light c <-> CARBON-DIOXIDE Light c + NADPH Light c + 2-KETOGLUTARATE Light c | several | - | - | -
RXN_974_Light_c: RXN-974 Light c | SER Light c + 2-KETOGLUTARATE Light c -> OH-PYR Light c + GLT Light c | several | - | - | -
GLN_GLU_Light_mc | GLN Light m + GLT Light c <-> GLT Light m + GLN Light c | several | - | - | -
ASNSYNB_RXN_Light_c: ASNSYNB-RXN Light c | ATP Light c + GLN Light c + L-ASPARTATE Light c -> PPI Light c + AMP Light c + ASN Light c + GLT Light c | several | - | - | -
Asparagine_Light_biomass | <-> Phloem-loading-cost Light c + ASN Light c | several | - | - | -
Alanine_Light_biomass | <-> Phloem-loading-cost Light c + L-ALPHA-ALANINE Light c | several | - | - | -
ALANINE__TRNA_LIGASE_RXN_Light_c: ALANINE--TRNA-LIGASE-RXN Light c | ALA-tRNAs Light c + L-ALPHA-ALANINE Light c + ATP Light c -> PPI Light c + Charged-ALA-tRNAs Light c + AMP Light c | several | - | - | -
HYPOXANPRIBOSYLTRAN_RXN_Light_c: HYPOXANPRIBOSYLTRAN-RXN Light c | PPI Light c + IMP Light c -> PRPP Light c + HYPOXANTHINE Light c | several | - | - | -
RXN_7682_Light_c: RXN-7682 Light c | HYPOXANTHINE Light c + NAD Light c -> NADH Light c + XANTHINE Light c | several | - | - | -
ALCOHOL_DEHYDROG_RXN_Light_c: ALCOHOL-DEHYDROG-RXN Light c | ETOH Light c + NAD Light c <-> NADH Light c + ACETALD Light c | several | - | - | -
ACETALD_Light_mc | ACETALD Light m <-> ACETALD Light c | several | - | - | -
RXN_8092_Light_c: RXN-8092 Light c | ACETALD Light c + OXYGEN-MOLECULE Light c -> ACET Light c + HYDROGEN-PEROXIDE Light c | several | - | - | -
ACET_Light_mc | ACET Light m <-> ACET Light c | several | - | - | -
ACET_Light_pc | ACET Light p <-> ACET Light c | several | - | - | -
ACET_Light_xc | ACET Light x <-> ACET Light c | several | - | - | -
GLUTATHIONE_PEROXIDASE_RXN_Light_c: GLUTATHIONE-PEROXIDASE-RXN Light c | 2 GLUTATHIONE Light c + HYDROGEN-PEROXIDE Light c -> OXIDIZED-GLUTATHIONE Light c | several | - | - | -
GLUTATHIONE_REDUCT_NADPH_RXN_Light_c: GLUTATHIONE-REDUCT-NADPH-RXN Light c | OXIDIZED-GLUTATHIONE Light c + NADPH Light c -> 2 GLUTATHIONE Light c + NADP Light c | several | - | - | -
1_8_5_1_RXN_Light_c: 1.8.5.1-RXN Light c | 2 GLUTATHIONE Light c + L-DEHYDRO-ASCORBATE Light c -> OXIDIZED-GLUTATHIONE Light c + ASCORBATE Light c | several | - | - | -
ASCORBATE_CPD_330_Light_mc: ASCORBATE CPD-330 Light mc | CPD-330 Light c + ASCORBATE Light m <-> ASCORBATE Light c + CPD-330 Light m | several | - | - | -
L_ASCORBATE_OXIDASE_RXN_Light_c: L-ASCORBATE-OXIDASE-RXN Light c | OXYGEN-MOLECULE Light c + 2 ASCORBATE Light c -> 2 L-DEHYDRO-ASCORBATE Light c | several | - | - | -
L_ASCORBATE_PEROXIDASE_RXN_Light_c: L-ASCORBATE-PEROXIDASE-RXN Light c | ASCORBATE Light c + HYDROGEN-PEROXIDE Light c -> L-DEHYDRO-ASCORBATE Light c | several | - | - | -
RXN_3521_Light_c: RXN-3521 Light c | 2 ASCORBATE Light c + HYDROGEN-PEROXIDE Light c -> 2 CPD-318 Light c | several | - | - | -
RXN_3522_Light_c: RXN-3522 Light c | 2 CPD-318 Light c + NADPH Light c -> 2 ASCORBATE Light c + NADP Light c | several | - | - | -
RXN_3541_Light_c: RXN-3541 Light c | OXYGEN-MOLECULE Light c + 4 ASCORBATE Light c -> 4 CPD-318 Light c | several | - | - | -
RXN_3523_Light_c: RXN-3523 Light c | 2 CPD-318 Light c -> L-DEHYDRO-ASCORBATE Light c + ASCORBATE Light c | several | - | - | -
1_2_1_9_RXN_Light_c: 1.2.1.9-RXN Light c | GAP Light c + NADP Light c -> NADPH Light c + G3P Light c | several | - | - | -
GAP_3PGA_Light_pc | G3P Light c + GAP Light p <-> GAP Light c + G3P Light p | several | - | - | -
3PGAREARR_RXN_Light_p: 3PGAREARR-RXN Light p | G3P Light p <-> 2-PG Light p | several | - | - | -
2PGADEHYDRAT_RXN_Light_p: 2PGADEHYDRAT-RXN Light p | 2-PG Light p <-> PHOSPHO-ENOL-PYRUVATE Light p | several | - | - | -
2_5_1_19_RXN_Light_p: 2.5.1.19-RXN Light p | PHOSPHO-ENOL-PYRUVATE Light p + SHIKIMATE-5P Light p -> Pi Light p + 3-ENOLPYRUVYL-SHIKIMATE-5P Light p | several | - | - | -
CHORISMATE_SYNTHASE_RXN_Light_p: CHORISMATE-SYNTHASE-RXN Light p | 3-ENOLPYRUVYL-SHIKIMATE-5P Light p -> CHORISMATE Light p + Pi Light p | several | - | - | -
ANTHRANSYN_RXN_Light_p: ANTHRANSYN-RXN Light p | CHORISMATE Light p + GLN Light p -> PYRUVATE Light p + GLT Light p + ANTHRANILATE Light p | several | - | - | -
PRTRANS_RXN_Light_p: PRTRANS-RXN Light p | PRPP Light p + ANTHRANILATE Light p -> N-5-PHOSPHORIBOSYL-ANTHRANILATE Light p + PPI Light p | several | - | - | -
PRAISOM_RXN_Light_p: PRAISOM-RXN Light p | N-5-PHOSPHORIBOSYL-ANTHRANILATE Light p -> CARBOXYPHENYLAMINO-DEOXYRIBULOSE-P Light p | several | - | - | -
IGPSYN_RXN_Light_p: IGPSYN-RXN Light p | CARBOXYPHENYLAMINO-DEOXYRIBULOSE-P Light p -> INDOLE-3-GLYCEROL-P Light p + CARBON-DIOXIDE Light p | several | - | - | -
6_3_4_16_RXN_Light_p: 6.3.4.16-RXN Light p | AMMONIA Light p + CARBON-DIOXIDE Light p + 2 ATP Light p -> Pi Light p + CARBAMOYL-P Light p + 2 ADP Light p | several | - | - | -
ASPCARBTRANS_RXN_Light_p: ASPCARBTRANS-RXN Light p | CARBAMOYL-P Light p + L-ASPARTATE Light p -> CARBAMYUL-L-ASPARTATE Light p + Pi Light p | several | - | - | -
DIHYDROOROT_RXN_Light_p: DIHYDROOROT-RXN Light p | CARBAMYUL-L-ASPARTATE Light p -> DI-H-OROTATE Light p | several | - | - | -
DI_H_OROTATE_Light_pc: DI-H-OROTATE Light pc | DI-H-OROTATE Light p <-> DI-H-OROTATE Light c | several | - | - | -
DIHYDROOROTOX_RXN_Light_c: DIHYDROOROTOX-RXN Light c | DI-H-OROTATE Light c + OXYGEN-MOLECULE Light c -> HYDROGEN-PEROXIDE Light c + OROTATE Light c | several | - | - | -
NADPH_PEROXIDASE_RXN_Light_c: NADPH-PEROXIDASE-RXN Light c | NADPH Light c + HYDROGEN-PEROXIDE Light c -> NADP Light c | several | - | - | -
MALIC_NADP_RXN_Light_c: MALIC-NADP-RXN Light c | NADP Light c + MAL Light c -> CARBON-DIOXIDE Light c + NADPH Light c + PYRUVATE Light c | several | - | - | -
RXN0_5224_Light_c: RXN0-5224 Light c | CARBON-DIOXIDE Light c <-> HCO3 Light c | several | - | - | -
1_1_1_34_RXN_Light_c: 1.1.1.34-RXN Light c | 3-HYDROXY-3-METHYL-GLUTARYL-COA Light c + 2 NADPH Light c -> MEVALONATE Light c + CO-A Light c + 2 NADP Light c | several | - | - | -
4_COUMARATE__COA_LIGASE_RXN_Light_c: 4-COUMARATE--COA-LIGASE-RXN Light c | ATP Light c + CO-A Light c + COUMARATE Light c -> PPI Light c + P-COUMAROYL-COA Light c + AMP Light c | several | - | - | -
INORGPYROPHOSPHAT_RXN_Light_c: INORGPYROPHOSPHAT-RXN Light c | PPI Light c -> 2 Pi Light c | several | - | - | -
ATPase_Light_tx | Pi Light c + ADP Light c <-> ATP Light c | several | - | - | -
GAPOXNPHOSPHN_RXN_Light_c: GAPOXNPHOSPHN-RXN Light c | GAP Light c + Pi Light c + NAD Light c <-> NADH Light c + DPG Light c | several | - | - | -
PHOSGLYPHOS_RXN_Light_c: PHOSGLYPHOS-RXN Light c | ATP Light c + G3P Light c <-> ADP Light c + DPG Light c | several | - | - | -
DLACTDEHYDROGNAD_RXN_Light_c: DLACTDEHYDROGNAD-RXN Light c | PYRUVATE Light c + NADH Light c -> D-LACTATE Light c + NAD Light c | several | - | - | -
DLACTDEHYDROGFAD_RXN_Light_c: DLACTDEHYDROGFAD-RXN Light c | UBIQUINONE Light c + D-LACTATE Light c -> PYRUVATE Light c + UBIQUINOL Light c | several | - | - | -
PYRUVATEORTHOPHOSPHATE_DIKINASE_RXN_Light_c: PYRUVATEORTHOPHOSPHATE-DIKINASE-RXN Light c | ATP Light c + PYRUVATE Light c + Pi Light c -> PPI Light c + PHOSPHO-ENOL-PYRUVATE Light c + AMP Light c | several | - | - | -
PEPDEPHOS_RXN_Light_c: PEPDEPHOS-RXN Light c | ADP Light c + PHOSPHO-ENOL-PYRUVATE Light c -> PYRUVATE Light c + ATP Light c | several | - | - | -
PYRUVATE_H__Light_mc: PYRUVATE H+ Light mc | PYRUVATE Light m <-> PYRUVATE Light c + Pumped-PROTON Light m | several | - | - | -
PYRUVATE_Light_pc | PYRUVATE Light p <-> PYRUVATE Light c | several | - | - | -
RXN_10139_Light_c: RXN-10139 Light c | TRP Light c + PYRUVATE Light c -> L-ALPHA-ALANINE Light c + INDOLE PYRUVATE Light c | several | - | - | -
4_1_1_74_RXN_Light_c: 4.1.1.74-RXN Light c | INDOLE PYRUVATE Light c -> CARBON-DIOXIDE Light c + INDOLE ACETALDEHYDE Light c | several | - | - | -
INDOLE_3_ACETALDEHYDE_OXIDASE_RXN_Light_c: INDOLE-3-ACETALDEHYDE-OXIDASE-RXN Light c | OXYGEN-MOLECULE Light c + INDOLE ACETALDEHYDE Light c -> HYDROGEN-PEROXIDE Light c + INDOLE ACETATE AUXIN Light c | several | - | - | -
RXN0_267_Light_c: RXN0-267 Light c | Red-Thioredoxin Light c + HYDROGEN-PEROXIDE Light c -> Ox-Thioredoxin Light c | several | - | - | -
THIOREDOXIN_REDUCT_NADPH_RXN_Light_c: THIOREDOXIN-REDUCT-NADPH-RXN Light c | Ox-Thioredoxin Light c + NADPH Light c -> NADP Light c + Red-Thioredoxin Light c | several | - | - | -
METHYLENETHFDEHYDROG_NADP_RXN_Light_c: METHYLENETHFDEHYDROG-NADP-RXN Light c | NADP Light c + METHYLENE-THF Light c -> 5-10-METHENYL-THF Light c + NADPH Light c | several | - | - | -
METHENYLTHFCYCLOHYDRO_RXN_Light_c: METHENYLTHFCYCLOHYDRO-RXN Light c | 5-10-METHENYL-THF Light c -> 10-FORMYL-THF Light c | several | - | - | -
10_FORMYL_THF_Light_pc: 10-FORMYL-THF Light pc | 10-FORMYL-THF Light p <-> 10-FORMYL-THF Light c | several | - | - | -
RXN_6321_Light_c: RXN-6321 Light c | 5-10-METHENYL-THF Light c -> 5-FORMYL-THF Light c | several | - | - | -
5_FORMYL_THF_CYCLO_LIGASE_RXN_Light_c: 5-FORMYL-THF-CYCLO-LIGASE-RXN Light c | ATP Light c + 5-FORMYL-THF Light c -> Pi Light c + 5-10-METHENYL-THF Light c + ADP Light c | several | - | - | -
GAP_Pi_Light_pc | Pi Light c + GAP Light p <-> GAP Light c + Pi Light p | several | - | - | -
GAPOXNPHOSPHN_RXN_Light_p: GAPOXNPHOSPHN-RXN Light p | Pi Light p + NAD Light p + GAP Light p <-> NADH Light p + DPG Light p | several | - | - | -
1_2_1_13_RXN_Light_p: 1.2.1.13-RXN Light p | DPG Light p + NADPH Light p -> NADP Light p + GAP Light p + Pi Light p | several | - | - | -
1TRANSKETO_RXN_Light_p: 1TRANSKETO-RXN Light p | D-SEDOHEPTULOSE-7-P Light p + GAP Light p <-> XYLULOSE-5-PHOSPHATE Light p + RIBOSE-5P Light p | several | - | - | -
PRPPSYN_RXN_Light_p: PRPPSYN-RXN Light p | ATP Light p + RIBOSE-5P Light p -> PRPP Light p + AMP Light p | several | - | - | -
ATPPHOSPHORIBOSYLTRANS_RXN_Light_p: ATPPHOSPHORIBOSYLTRANS-RXN Light p | ATP Light p + PRPP Light p -> PHOSPHORIBOSYL-ATP Light p + PPI Light p | several | - | - | -
HISTPRATPHYD_RXN_Light_p: HISTPRATPHYD-RXN Light p | PHOSPHORIBOSYL-ATP Light p -> PPI Light p + PHOSPHORIBOSYL-AMP Light p | several | - | - | -
HISTCYCLOHYD_RXN_Light_p: HISTCYCLOHYD-RXN Light p | PHOSPHORIBOSYL-AMP Light p -> PHOSPHORIBOSYL-FORMIMINO-AICAR-P Light p | several | - | - | -
PRIBFAICARPISOM_RXN_Light_p: PRIBFAICARPISOM-RXN Light p | PHOSPHORIBOSYL-FORMIMINO-AICAR-P Light p -> PHOSPHORIBULOSYL-FORMIMINO-AICAR-P Light p | several | - | - | -
GLUTAMIDOTRANS_RXN_Light_p: GLUTAMIDOTRANS-RXN Light p | PHOSPHORIBULOSYL-FORMIMINO-AICAR-P Light p + GLN Light p -> GLT Light p + D-ERYTHRO-IMIDAZOLE-GLYCEROL-P Light p + AICAR Light p | several | - | - | -
AICARTRANSFORM_RXN_Light_p: AICARTRANSFORM-RXN Light p | AICAR Light p + 10-FORMYL-THF Light p -> PHOSPHORIBOSYL-FORMAMIDO-CARBOXAMIDE Light p + THF Light p | several | - | - | -
IMPCYCLOHYDROLASE_RXN_Light_p: IMPCYCLOHYDROLASE-RXN Light p | PHOSPHORIBOSYL-FORMAMIDO-CARBOXAMIDE Light p -> IMP Light p | several | - | - | -
ADENYLOSUCCINATE_SYNTHASE_RXN_Light_p: ADENYLOSUCCINATE-SYNTHASE-RXN Light p | GTP Light p + L-ASPARTATE Light p + IMP Light p -> Pi Light p + GDP Light p + ADENYLOSUCC Light p | several | - | - | -
AMPSYN_RXN_Light_p: AMPSYN-RXN Light p | ADENYLOSUCC Light p -> FUM Light p + AMP Light p | several | - | - | -
FUM_Light_pc | FUM Light p <-> FUM Light c | several | - | - | -
FUMHYDR_RXN_Light_c: FUMHYDR-RXN Light c | FUM Light c <-> MAL Light c | several | - | - | -
GLT_MAL_Light_pc | GLT Light p + MAL Light c <-> GLT Light c + MAL Light p | several | - | - | -
GLN_GLU_Light_pc | GLN Light p + GLT Light c <-> GLT Light p + GLN Light c | several | - | - | -
GLN_LightDark | GLN Light c -> GLN Dark c | several | - | - | -
GLUTAMIN_RXN_Light_c: GLUTAMIN-RXN Light c | GLN Light c -> AMMONIA Light c + GLT Light c | several | - | - | -
GMP_SYN_NH3_RXN_Light_c: GMP-SYN-NH3-RXN Light c | ATP Light c + XANTHOSINE-5-PHOSPHATE Light c + AMMONIA Light c -> GMP Light c + PPI Light c + AMP Light c | several | - | - | -
GUANYL_KIN_RXN_Light_c: GUANYL-KIN-RXN Light c | ATP Light c + GMP Light c -> GDP Light c + ADP Light c | several | - | - | -
RXN_7609_Light_c: RXN-7609 Light c | GMP Light c -> GUANOSINE Light c + Pi Light c | several | - | - | -
GUANOSINE_DEAMINASE_RXN_Light_c: GUANOSINE-DEAMINASE-RXN Light c | GUANOSINE Light c -> XANTHOSINE Light c + AMMONIA Light c | several | - | - | -
NAD_SYNTH_NH3_RXN_Light_c: NAD-SYNTH-NH3-RXN Light c | DEAMIDO-NAD Light c + ATP Light c + AMMONIA Light c -> PPI Light c + NAD Light c + AMP Light c | several | - | - | -
AMINOBUTDEHYDROG_RXN_Light_c: AMINOBUTDEHYDROG-RXN Light c | NAD Light c + 4-AMINO-BUTYRALDEHYDE Light c -> 4-AMINO-BUTYRATE Light c + NADH Light c | several | - | - | -
4_AMINO_BUTYRATE_Light_mc: 4-AMINO-BUTYRATE Light mc | 4-AMINO-BUTYRATE Light m <-> 4-AMINO-BUTYRATE Light c | several | - | - | -
FERRIC_CHELATE_REDUCTASE_RXN_Light_c: FERRIC-CHELATE-REDUCTASE-RXN Light c | 2 FE+3 Light c + NADH Light c -> 2 FE+2 Light c + NAD Light c | several | - | - | -
RXN_12541_Light_c: RXN-12541 Light c | 2 OXYGEN-MOLECULE Light c + 2 FE+2 Light c -> 2 SUPER-OXIDE Light c + 2 FE+3 Light c | several | - | - | -
SUPEROX_DISMUT_RXN_Light_c: SUPEROX-DISMUT-RXN Light c | 2 SUPER-OXIDE Light c -> OXYGEN-MOLECULE Light c + HYDROGEN-PEROXIDE Light c | several | - | - | -
RXN66_1_Light_c: RXN66-1 Light c | ETOH Light c + HYDROGEN-PEROXIDE Light c -> ACETALD Light c | several | - | - | -
RXN66_3_Light_c: RXN66-3 Light c | ACETALD Light c + NAD Light c -> ACET Light c + NADH Light c | several | - | - | -
HYDROXYMETHYLGLUTARYL_COA_REDUCTASE_RXN_Light_c: HYDROXYMETHYLGLUTARYL-COA-REDUCTASE-RXN Light c | 3-HYDROXY-3-METHYL-GLUTARYL-COA Light c + 2 NADH Light c -> 2 NAD Light c + MEVALONATE Light c + CO-A Light c | several | - | - | -
6_2_1_34_RXN_Light_c: 6.2.1.34-RXN Light c | ATP Light c + CO-A Light c + FERULIC-ACID Light c -> FERULOYL-COA Light c + PPI Light c + AMP Light c | several | - | - | -
RXN_1106_Light_c: RXN-1106 Light c | FERULOYL-COA Light c + NADPH Light c -> NADP Light c + CONIFERYL-ALDEHYDE Light c + CO-A Light c | several | - | - | -
RXN_1142_Light_c: RXN-1142 Light c | CONIFERYL-ALDEHYDE Light c + OXYGEN-MOLECULE Light c + NADPH Light c -> NADP Light c + 5-HYDROXY-CONIFERALDEHYDE Light c | several | - | - | -
RXN_1143_Light_c: RXN-1143 Light c | 5-HYDROXY-CONIFERALDEHYDE Light c + S-ADENOSYLMETHIONINE Light c -> ADENOSYL-HOMO-CYS Light c + SINAPALDEHYDE Light c | several | - | - | -
ADENOSYLHOMOCYSTEINASE_RXN_Light_c: ADENOSYLHOMOCYSTEINASE-RXN Light c | ADENOSYL-HOMO-CYS Light c -> HOMO-CYS Light c + ADENOSINE Light c | several | - | - | -
ADENODEAMIN_RXN_Light_c: ADENODEAMIN-RXN Light c | ADENOSINE Light c -> INOSINE Light c + AMMONIA Light c | several | - | - | -
NH3_Light_mc | AMMONIA Light m <-> AMMONIA Light c | several | - | - | -
NH3_Light_pc | AMMONIA Light p <-> AMMONIA Light c | several | - | - | -
INOSINE_NUCLEOSIDASE_RXN_Light_c: INOSINE-NUCLEOSIDASE-RXN Light c | INOSINE Light c -> RIBOSE Light c + HYPOXANTHINE Light c | several | - | - | -
RXN_8751_Light_c: RXN-8751 Light c | HYPOXANTHINE Light c -> CPD-9016 Light c | several | - | - | -
RXN_8752_Light_c: RXN-8752 Light c | CPD-9016 Light c -> URATE Light c | several | - | - | -
URATE_Light_xc | URATE Light x <-> URATE Light c | several | - | - | -
RIBOKIN_RXN_Light_c: RIBOKIN-RXN Light c | ATP Light c + RIBOSE Light c -> RIBOSE-5P Light c + ADP Light c | several | - | - | -
2_7_7_35_RXN_Light_c: 2.7.7.35-RXN Light c | RIBOSE-5P Light c + ADP Light c -> ADENOSINE DIPHOSPHATE RIBOSE Light c + Pi Light c | several | - | - | -
RXN0_1441_Light_c: RXN0-1441 Light c | ADENOSINE DIPHOSPHATE RIBOSE Light c -> RIBOSE-5P Light c + AMP Light c | several | - | - | -
PRPPSYN_RXN_Light_c: PRPPSYN-RXN Light c | ATP Light c + RIBOSE-5P Light c -> PRPP Light c + AMP Light c | several | - | - | -
ADENPRIBOSYLTRAN_RXN_Light_c: ADENPRIBOSYLTRAN-RXN Light c | PRPP Light c + ADENINE Light c -> AMP Light c + PPI Light c | several | - | - | -
RXN_11505_Light_c: RXN-11505 Light c | PPI Light c + UDP-GLUCOSE Light c -> GLC-1-P Light c + UTP Light c | several | - | - | -
PHOSPHOGLUCMUT_RXN_Light_c: PHOSPHOGLUCMUT-RXN Light c | GLC-1-P Light c <-> GLC-6-P Light c | several | - | - | -
MYO_INOSITOL_1_PHOSPHATE_SYNTHASE_RXN_Light_c: MYO-INOSITOL-1-PHOSPHATE-SYNTHASE-RXN Light c | GLC-6-P Light c -> 1-L-MYO-INOSITOL-1-P Light c | several | - | - | -
MYO_INOSITOL_1OR_4_MONOPHOSPHATASE_RXN_Light_c: MYO-INOSITOL-1OR-4-MONOPHOSPHATASE-RXN Light c | 1-L-MYO-INOSITOL-1-P Light c -> MYO-INOSITOL Light c + Pi Light c | several | - | - | -
2_4_1_123_RXN_Light_c: 2.4.1.123-RXN Light c | UDP-GALACTOSE Light c + MYO-INOSITOL Light c -> CPD-458 Light c + UDP Light c | several | - | - | -
RXN_8281_Light_c: RXN-8281 Light c | CPD-458 Light c + 4-METHYL-MYO-INOSITOL Light c -> CPD-8058 Light c + MYO-INOSITOL Light c | several | - | - | -
RXN_8282_Light_c: RXN-8282 Light c | CPD-8058 Light c + CPD-1099 Light c -> 4-METHYL-MYO-INOSITOL Light c + CPD-170 Light c | several | - | - | -
MYO_INOSITOL_1_KINASE_RXN_Light_c: MYO-INOSITOL-1-KINASE-RXN Light c | MYO-INOSITOL Light c + ATP Light c -> 1-L-MYO-INOSITOL-1-P Light c + ADP Light c | several | - | - | -
RXN_7202_Light_c: RXN-7202 Light c | 1-L-MYO-INOSITOL-1-P Light c + ATP Light c -> D-MYO-INOSITOL-34-BISPHOSPHATE Light c + ADP Light c | several | - | - | -
RXN_7203_Light_c: RXN-7203 Light c | ATP Light c + D-MYO-INOSITOL-34-BISPHOSPHATE Light c -> CPD-6681 Light c + ADP Light c | several | - | - | -
RXN_7204_Light_c: RXN-7204 Light c | CPD-6681 Light c + ATP Light c -> ADP Light c + CPD-178 Light c | several | - | - | -
2_7_1_134_RXN_Light_c: 2.7.1.134-RXN Light c | ATP Light c + CPD-178 Light c -> CPD-1107 Light c + ADP Light c | several | - | - | -
RXN_7163_Light_c: RXN-7163 Light c | CPD-1107 Light c + ATP Light c -> ADP Light c + MI-HEXAKISPHOSPHATE Light c | several | - | - | -
6_PHYT_RXN_Light_c: 6-PHYT-RXN Light c | MI-HEXAKISPHOSPHATE Light c -> MI-PENTAKISPHOSPHATE Light c + Pi Light c | several | - | - | -
RXN_7301_Light_c: RXN-7301 Light c | MI-PENTAKISPHOSPHATE Light c -> Pi Light c + CPD-6781 Light c | several | - | - | -
RXN_7302_Light_c: RXN-7302 Light c | CPD-6781 Light c -> CPD-6745 Light c + Pi Light c | several | - | - | -
RXN_7250_Light_c: RXN-7250 Light c | CPD-6745 Light c -> Pi Light c + CPD-6747 Light c | several | - | - | -
RXN_7246_Light_c: RXN-7246 Light c | CPD-6747 Light c -> CPD-6746 Light c + Pi Light c | several | - | - | -
RXN_7253_Light_c: RXN-7253 Light c | CPD-6746 Light c -> MYO-INOSITOL Light c + Pi Light c | several | - | - | -
MYO_INOSITOL_OXYGENASE_RXN_Light_c: MYO-INOSITOL-OXYGENASE-RXN Light c | OXYGEN-MOLECULE Light c + MYO-INOSITOL Light c -> GLUCURONATE Light c | several | - | - | -
GLUCURONOKINASE_RXN_Light_c: GLUCURONOKINASE-RXN Light c | GLUCURONATE Light c + ATP Light c -> ADP Light c + CPD-510 Light c | several | - | - | -
MAL_Pi_Light_mc | MAL Light m + Pi Light c <-> Pi Light m + MAL Light c | several | - | - | -
MAL_ACONITATE_Light_mc | MAL Light m + CIS-ACONITATE Light c <-> MAL Light c + CIS-ACONITATE Light m | several | - | - | -
ACONITATEDEHYDR_RXN_Light_m: ACONITATEDEHYDR-RXN Light m | CIT Light m <-> CIS-ACONITATE Light m | several | - | - | -
ACONITATEHYDR_RXN_Light_m: ACONITATEHYDR-RXN Light m | CIS-ACONITATE Light m <-> THREO-DS-ISO-CITRATE Light m | several | - | - | -
CIT_ISOCITRATE_Light_mc | CIT Light m + THREO-DS-ISO-CITRATE Light c <-> THREO-DS-ISO-CITRATE Light m + CIT Light c | several | - | - | -
ACONITATEDEHYDR_RXN_Light_c: ACONITATEDEHYDR-RXN Light c | CIT Light c <-> CIS-ACONITATE Light c | several | - | - | -
ACONITATEHYDR_RXN_Light_c: ACONITATEHYDR-RXN Light c | CIS-ACONITATE Light c <-> THREO-DS-ISO-CITRATE Light c | several | - | - | -
ISOCITRATE_ACONITATE_Light_mc | THREO-DS-ISO-CITRATE Light m + CIS-ACONITATE Light c <-> THREO-DS-ISO-CITRATE Light c + CIS-ACONITATE Light m | several | - | - | -
CIT_ACONITATE_Light_mc | CIT Light m + CIS-ACONITATE Light c <-> CIS-ACONITATE Light m + CIT Light c | several | - | - | -
OAA_ACONITATE_Light_mc | CIS-ACONITATE Light c + OXALACETIC ACID Light m <-> OXALACETIC ACID Light c + CIS-ACONITATE Light m | several | - | - | -
SUC_ACONITATE_Light_mc | CIS-ACONITATE Light c + SUC Light m <-> SUC Light c + CIS-ACONITATE Light m | several | - | - | -
MAL_SUC_Light_mc | SUC Light c + MAL Light m <-> SUC Light m + MAL Light c | several | - | - | -
MAL_CIT_Light_mc | MAL Light m + CIT Light c <-> CIT Light m + MAL Light c | several | - | - | -
OAA_CIT_Light_mc | CIT Light c + OXALACETIC ACID Light m <-> CIT Light m + OXALACETIC ACID Light c | several | - | - | -
SUC_CIT_Light_mc | CIT Light c + SUC Light m <-> SUC Light c + CIT Light m | several | - | - | -
OAA_SUC_Light_mc | SUC Light c + OXALACETIC ACID Light m <-> SUC Light m + OXALACETIC ACID Light c | several | - | - | -
OAA_ISOCITRATE_Light_mc | THREO-DS-ISO-CITRATE Light c + OXALACETIC ACID Light m <-> THREO-DS-ISO-CITRATE Light m + OXALACETIC ACID Light c | several | - | - | -
OAA_Light_xc | OXALACETIC ACID Light x <-> OXALACETIC ACID Light c | several | - | - | -
OAA_MAL_Light_mc | OXALACETIC ACID Light m + MAL Light c <-> MAL Light m + OXALACETIC ACID Light c | several | - | - | -
FUMHYDR_RXN_Light_m: FUMHYDR-RXN Light m | FUM Light m <-> MAL Light m | several | - | - | -
MALATE_DEH_RXN_Light_m: MALATE-DEH-RXN Light m | MAL Light m + NAD Light m <-> NADH Light m + OXALACETIC ACID Light m | several | - | - | -
NADH_DEHYDROG_A_RXN_Light_m: NADH-DEHYDROG-A-RXN Light m | NADH Light m + UBIQUINONE Light m -> NAD Light m + UBIQUINOL Light m + 4 Pumped-PROTON Light m | several | - | - | -
1_2_1_2_RXN_Light_m: 1.2.1.2-RXN Light m | NAD Light m + FORMATE Light m -> NADH Light m + CARBON-DIOXIDE Light m | several | - | - | -
ISOCITDEH_RXN_Light_m: ISOCITDEH-RXN Light m | THREO-DS-ISO-CITRATE Light m + NADP Light m <-> NADPH Light m + CARBON-DIOXIDE Light m + 2-KETOGLUTARATE Light m | several | - | - | -
2OXOGLUTARATEDEH_RXN_Light_m: 2OXOGLUTARATEDEH-RXN Light m | 2-KETOGLUTARATE Light m + CO-A Light m + NAD Light m -> CARBON-DIOXIDE Light m + SUC-COA Light m + NADH Light m | several | - | - | -
RXN0_5330__NAD__Light_m: RXN0-5330-(NAD) Light m | NADH Light m + UBIQUINONE Light m -> UBIQUINOL Light m + NAD Light m | several | - | - | -
GCVMULTI_RXN_Light_m: GCVMULTI-RXN Light m | GLY Light m + NAD Light m + THF Light m -> AMMONIA Light m + METHYLENE-THF Light m + CARBON-DIOXIDE Light m + NADH Light m | several | - | - | -
GLUTAMINESYN_RXN_Light_m: GLUTAMINESYN-RXN Light m | GLT Light m + ATP Light m + AMMONIA Light m -> ADP Light m + GLN Light m + Pi Light m | several | - | - | -
H__PPiase_Light_m: H+ PPiase Light m | PPI Light m <-> 2 Pumped-PROTON Light m + 2 Pi Light m | several | - | - | -
Mitochondrial_ATP_Synthase_Light_m | 3 ADP Light m + 3 Pi Light m + 10 Pumped-PROTON Light m -> 3 ATP Light m | several | - | - | -
OAA_Pi_Light_mc | Pi Light c + OXALACETIC ACID Light m <-> Pi Light m + OXALACETIC ACID Light c | several | - | - | -
OAA_MAL_Light_pc | OXALACETIC ACID Light p + MAL Light c <-> MAL Light p + OXALACETIC ACID Light c | several | - | - | -
MALATE_DEH_RXN_Light_p: MALATE-DEH-RXN Light p | NAD Light p + MAL Light p <-> OXALACETIC ACID Light p + NADH Light p | several | - | - | -
DIHYDROPICRED_RXN__NAD__Light_p: DIHYDROPICRED-RXN-(NAD) Light p | 2-3-DIHYDRODIPICOLINATE Light p + NADH Light p -> DELTA1-PIPERIDEINE-2-6-DICARBOXYLATE Light p + NAD Light p | several | - | - | -
RXN_7737_Light_p: RXN-7737 Light p | DELTA1-PIPERIDEINE-2-6-DICARBOXYLATE Light p + GLT Light p -> 2-KETOGLUTARATE Light p + LL-DIAMINOPIMELATE Light p | several | - | - | -
ASPAMINOTRANS_RXN_Light_p: ASPAMINOTRANS-RXN Light p | L-ASPARTATE Light p + 2-KETOGLUTARATE Light p <-> OXALACETIC ACID Light p + GLT Light p | several | - | - | -
ACETYLORNTRANSAM_RXN_Light_p: ACETYLORNTRANSAM-RXN Light p | CPD-469 Light p + GLT Light p -> N-ALPHA-ACETYLORNITHINE Light p + 2-KETOGLUTARATE Light p | several | - | - | -
BRANCHED_CHAINAMINOTRANSFERILEU_RXN_Light_p: BRANCHED-CHAINAMINOTRANSFERILEU-RXN Light p | 2-KETOGLUTARATE Light p + ILE Light p <-> 2-KETO-3-METHYL-VALERATE Light p + GLT Light p | several | - | - | -
BRANCHED_CHAINAMINOTRANSFERLEU_RXN_Light_p: BRANCHED-CHAINAMINOTRANSFERLEU-RXN Light p | LEU Light p + 2-KETOGLUTARATE Light p <-> GLT Light p + 2K-4CH3-PENTANOATE Light p | several | - | - | -
BRANCHED_CHAINAMINOTRANSFERVAL_RXN_Light_p: BRANCHED-CHAINAMINOTRANSFERVAL-RXN Light p | VAL Light p + 2-KETOGLUTARATE Light p <-> 2-KETO-ISOVALERATE Light p + GLT Light p | several | - | - | -
2_ISOPROPYLMALATESYN_RXN_Light_p: 2-ISOPROPYLMALATESYN-RXN Light p | ACETYL-COA Light p + 2-KETO-ISOVALERATE Light p -> 3-CARBOXY-3-HYDROXY-ISOCAPROATE Light p + CO-A Light p | several | - | - | -
3_ISOPROPYLMALISOM_RXN_Light_p: 3-ISOPROPYLMALISOM-RXN Light p | 3-CARBOXY-3-HYDROXY-ISOCAPROATE Light p -> CPD-9451 Light p | several | - | - | -
RXN_8991_Light_p: RXN-8991 Light p | CPD-9451 Light p -> 2-D-THREO-HYDROXY-3-CARBOXY-ISOCAPROATE Light p | several | - | - | -
3_ISOPROPYLMALDEHYDROG_RXN_Light_p: 3-ISOPROPYLMALDEHYDROG-RXN Light p | NAD Light p + 2-D-THREO-HYDROXY-3-CARBOXY-ISOCAPROATE Light p -> CPD-7100 Light p + NADH Light p | several | - | - | -
RXN_7800_Light_p: RXN-7800 Light p | CPD-7100 Light p -> CARBON-DIOXIDE Light p + 2K-4CH3-PENTANOATE Light p | several | - | - | -
AIRCARBOXY_RXN_Light_p: AIRCARBOXY-RXN Light p | 5-PHOSPHORIBOSYL-5-AMINOIMIDAZOLE Light p + CARBON-DIOXIDE Light p -> PHOSPHORIBOSYL-CARBOXY-AMINOIMIDAZOLE Light p | several | - | - | -
SAICARSYN_RXN_Light_p: SAICARSYN-RXN Light p | PHOSPHORIBOSYL-CARBOXY-AMINOIMIDAZOLE Light p + ATP Light p + L-ASPARTATE Light p -> Pi Light p + P-RIBOSYL-4-SUCCCARB-AMINOIMIDAZOLE Light p + ADP Light p | several | - | - | -
AICARSYN_RXN_Light_p: AICARSYN-RXN Light p | P-RIBOSYL-4-SUCCCARB-AMINOIMIDAZOLE Light p -> AICAR Light p + FUM Light p | several | - | - | -
ORNCARBAMTRANSFER_RXN_Light_p: ORNCARBAMTRANSFER-RXN Light p | L-ORNITHINE Light p + CARBAMOYL-P Light p <-> L-CITRULLINE Light p + Pi Light p | several | - | - | -
L_CITRULLINE_Light_pc: L-CITRULLINE Light pc | L-CITRULLINE Light p <-> L-CITRULLINE Light c | several | - | - | -
ARGSUCCINSYN_RXN_Light_c: ARGSUCCINSYN-RXN Light c | ATP Light c + L-ASPARTATE Light c + L-CITRULLINE Light c -> L-ARGININO-SUCCINATE Light c + PPI Light c + AMP Light c | several | - | - | -
ARGSUCCINLYA_RXN_Light_c: ARGSUCCINLYA-RXN Light c | L-ARGININO-SUCCINATE Light c -> FUM Light c + ARG Light c | several | - | - | -
ARGDECARBOX_RXN_Light_c: ARGDECARBOX-RXN Light c | ARG Light c -> AGMATHINE Light c + CARBON-DIOXIDE Light c | several | - | - | -
AGMATIN_RXN_Light_c: AGMATIN-RXN Light c | AGMATHINE Light c -> PUTRESCINE Light c + UREA Light c | several | - | - | -
PUTRESCINE_OXIDASE_RXN_Light_c: PUTRESCINE-OXIDASE-RXN Light c | OXYGEN-MOLECULE Light c + PUTRESCINE Light c -> 4-AMINO-BUTYRALDEHYDE Light c + HYDROGEN-PEROXIDE Light c + AMMONIA Light c | several | - | - | -
UREASE_RXN_Light_c: UREASE-RXN Light c | UREA Light c -> CARBON-DIOXIDE Light c + 2 AMMONIA Light c | several | - | - | -
UREA_Light_mc | UREA Light m <-> UREA Light c | several | - | - | -
AGMATINE_DEIMINASE_RXN_Light_c: AGMATINE-DEIMINASE-RXN Light c | AGMATHINE Light c -> CPD-597 Light c + AMMONIA Light c | several | - | - | -
N_CARBAMOYLPUTRESCINE_AMIDASE_RXN_Light_c: N-CARBAMOYLPUTRESCINE-AMIDASE-RXN Light c | CPD-597 Light c -> AMMONIA Light c + PUTRESCINE Light c + CARBON-DIOXIDE Light c | several | - | - | -
ARGININE__TRNA_LIGASE_RXN_Light_c: ARGININE--TRNA-LIGASE-RXN Light c | ARG-tRNAs Light c + ATP Light c + ARG Light c -> PPI Light c + Charged-ARG-tRNAs Light c + AMP Light c | several | - | - | -
XANPRIBOSYLTRAN_RXN_Light_c: XANPRIBOSYLTRAN-RXN Light c | PPI Light c + XANTHOSINE-5-PHOSPHATE Light c -> PRPP Light c + XANTHINE Light c | several | - | - | -
GUANPRIBOSYLTRAN_RXN_Light_c: GUANPRIBOSYLTRAN-RXN Light c | PRPP Light c + GUANINE Light c -> GMP Light c + PPI Light c | several | - | - | -
dAMP_Light_biomass | PPI Light c <-> DATP Light c + DNA-processing-cost Light c | several | - | - | -
DADPKIN_RXN_Light_c: DADPKIN-RXN Light c | ATP Light c + DADP Light c <-> DATP Light c + ADP Light c | several | - | - | -
dCMP_Light_biomass | PPI Light c <-> DNA-processing-cost Light c + DCTP Light c | several | - | - | -
dGMP_Light_biomass | PPI Light c <-> DGTP Light c + DNA-processing-cost Light c | several | - | - | -
DGDPKIN_RXN_Light_c: DGDPKIN-RXN Light c | DGDP Light c + ATP Light c <-> DGTP Light c + ADP Light c | several | - | - | -
dTMP_Light_biomass | PPI Light c <-> TTP Light c + DNA-processing-cost Light c | several | - | - | -
DTDPKIN_RXN_Light_c: DTDPKIN-RXN Light c | ATP Light c + TDP Light c <-> ADP Light c + TTP Light c | several | - | - | -
NICOTINATEPRIBOSYLTRANS_RXN_Light_c: NICOTINATEPRIBOSYLTRANS-RXN Light c | PRPP Light c + NIACINE Light c -> NICOTINATE NUCLEOTIDE Light c + PPI Light c | several | - | - | -
NICONUCADENYLYLTRAN_RXN_Light_c: NICONUCADENYLYLTRAN-RXN Light c | NICOTINATE NUCLEOTIDE Light c + ATP Light c -> PPI Light c + DEAMIDO-NAD Light c | several | - | - | -
NAD_SYNTH_GLN_RXN_Light_c: NAD-SYNTH-GLN-RXN Light c | DEAMIDO-NAD Light c + ATP Light c + GLN Light c -> PPI Light c + AMP Light c + NAD Light c + GLT Light c | several | - | - | -
GLT_Light_xc | GLT Light x <-> GLT Light c | several | - | - | -
GLURS_RXN_Light_c: GLURS-RXN Light c | GLT-tRNAs Light c + ATP Light c + GLT Light c -> Charged-GLT-tRNAs Light c + PPI Light c + AMP Light c | several | - | - | -
GLUTDECARBOX_RXN_Light_c: GLUTDECARBOX-RXN Light c | GLT Light c -> CARBON-DIOXIDE Light c + 4-AMINO-BUTYRATE Light c | several | - | - | -
GLUTKIN_RXN_Light_c: GLUTKIN-RXN Light c | ATP Light c + GLT Light c -> L-GLUTAMATE-5-P Light c + ADP Light c | several | - | - | -
GLUTSEMIALDEHYDROG_RXN_Light_c: GLUTSEMIALDEHYDROG-RXN Light c | L-GLUTAMATE-5-P Light c + NADPH Light c -> NADP Light c + L-GLUTAMATE GAMMA-SEMIALDEHYDE Light c + Pi Light c | several | - | - | -